1598147.0 (lanl/friendlyNets): Porphyrin and chlorophyll metabolism
Organism: Planococcus faecalis
31 reactions and 21 genes.
The model file names no subsystems; reactions are grouped by the subsystem or pathway that their identifiers have in BiGG, VMH, KEGG or MetaCyc, so a group may be only a fragment of its pathway.

- UroporphyrinogenI + 4 H+ -> CoproporphyrinogenI + 4 CO2 in the cytosol. Uroporphyrinogen I carboxy-lyase (EC 4.1.1.37), encoded by WP_058385940.1.
- Cob(I)yrinate diamide + ATP + H+ -> Triphosphate + Adenosyl cobyrinate diamide in the cytosol. ATP:cob(I)yrinic acid-a,c-diamide Cobeta-adenosyltransferase (EC 2.5.1.17), encoded by WP_071153032.1 or WP_071154694.1 or WP_071153291.1.
- 4 H2O + 4 ATP + 4 L-Glutamine + Adenosyl cobyrinate diamide -> 4 ADP + 4 Phosphate + 4 L-Glutamate + 4 H+ + Adenosylcobyric acid in the cytosol. adenosylcobyric acid synthase (glutamine-hydrolysing) (EC 6.3.5.10), encoded by WP_078080673.1.
- tRNA-Glu + ATP + L-Glutamate -> L-Glutamyl-tRNA-Glu + PPi + AMP + H+ in the cytosol. L-Glutamate:tRNA(Glu) ligase (AMP-forming) (EC 6.1.1.17, 6.1.1.24), encoded by WP_071153295.1 or WP_071153295.1.
- NADPH + H+ + L-Glutamyl-tRNA-Glu <-> NADP + L-Glutamate1-semialdehyde + tRNA-Glu in the cytosol. L-glutamate-semialdehyde: NADP+ oxidoreductase(L-glutamyl-tRNA(Glu)-forming) (EC 1.2.1.70), encoded by WP_071154327.1.
- 5-Aminolevulinate <-> L-Glutamate1-semialdehyde in the cytosol. (S)-4-Amino-5-oxopentanoate 4,5-aminomutase (EC 5.4.3.8), encoded by WP_078080313.1 or WP_071153289.1.
- (R)-1-Aminopropan-2-yl phosphate + Adenosylcobyric acid + ATP -> Adenosyl cobinamide phosphate + ADP + Phosphate + H+ in the cytosol. adenosylcobyric acid:(R)-1-aminopropan-2-yl phosphate ligase (EC 6.3.1.10), encoded by WP_071153101.1.
- GTP + Adenosyl cobinamide phosphate -> Adenosylcobinamide-GDP + PPi + H+ in the cytosol. Adenosyl cobinamide phosphate guanyltransferase (EC 2.7.7.62), encoded by WP_071153028.1.
- alpha-Ribazole + Adenosylcobinamide-GDP <-> Calomide + H+ + GMP in the cytosol. Adenosylcobalamin 5'-phosphate synthase (EC 2.7.8.26), encoded by WP_071153029.1.
- 1-Aminopropan-2-ol + Adenosylcobyric acid <-> H2O + Adenosyl cobinamide in the cytosol. adenosylcobinamide amidohydrolase (EC 3.5.1.90), encoded by WP_071153026.1.
- Adenosyl cobinamide + ATP -> ADP + H+ + Adenosyl cobinamide phosphate in the cytosol. Adenosyl cobinamide kinase (EC 2.7.1.156), encoded by WP_071153028.1.
- GTP + Adenosyl cobinamide -> GDP + H+ + Adenosyl cobinamide phosphate in the cytosol. rxn04413 (EC 2.7.1.156), encoded by WP_071153028.1.
- ATP + 1-Aminopropan-2-ol + Adenosylcobyric acid -> ADP + Phosphate + H+ + Adenosyl cobinamide in the cytosol. adenosylcobyric acid:(R)-1-aminopropan-2-ol ligase (ADP-forming) (EC 6.3.1.10), encoded by WP_071153101.1.
- 2 5-Aminolevulinate -> 2 H2O + H+ + Porphobilinogen in the cytosol. 5-aminolevulinate hydro-lyase (adding 5-aminolevulinate and cyclizing; porphobilinogen-forming) (EC 4.2.1.24), encoded by WP_071154330.1.
- 4 Porphobilinogen + H2O -> Hydroxymethylbilane + 4 NH3 in the cytosol. porphobilinogen:(4-[2-carboxyethyl]-3-[carboxymethyl]pyrrol-2-yl)methyltransferase (hydrolysing) (EC 2.5.1.61, 4.3.1.8), encoded by WP_058385661.1.
- Hydroxymethylbilane <-> UroporphyrinogenIII + H2O in the cytosol. Hydroxymethylbilane hydro-lyase(cyclizing) (EC 4.2.1.75), encoded by WP_071154329.1.
- 4 H+ + UroporphyrinogenIII -> CoproporphyrinogenIII + 4 CO2 in the cytosol. Uroporphyrinogen-III carboxy-lyase (EC 4.1.1.37), encoded by WP_058385940.1.
- O2 + 2 H+ + CoproporphyrinogenIII -> 2 H2O + 2 CO2 + ProtoporphyrinogenIX in the cytosol. Coproporphyrinogen:oxygen oxidoreductase(decarboxylating) (EC 1.3.3.3), no gene assigned.
- 2 ProtoporphyrinogenIX + 3 O2 -> 2 Protoporphyrin + 6 H2O in the cytosol. Protoporphyrinogen-IX:oxygen oxidoreductase (EC 1.3.3.4), encoded by WP_071153411.1 or WP_078080230.1.
- Protoporphyrin + Fe2+ <-> Heme + 2 H+ in the cytosol. protoheme ferro-lyase (protoporphyrin-forming) (EC 4.99.1.1), encoded by WP_078080178.1.
- Heme + Farnesyldiphosphate + H2O -> hemeO + PPi + H+ in the cytosol. protoheme IX farnesyltransferase (EC 2.5.1.-), encoded by WP_058384837.1.
- 3 O2 + ProtoporphyrinogenIX <-> 3 H2O2 + Protoporphyrin in the cytosol. protoporphyrinogen oxidase (EC 1.3.3.4), encoded by WP_071153411.1 or WP_078080230.1.
- 2 S-Adenosyl-L-methionine + UroporphyrinogenIII -> 2 S-Adenosyl-homocysteine + H+ + Precorrin 2 in the cytosol. S-Adenosyl-L-methionine:uroporphyrin-III C-methyltransferase (EC 2.1.1.107), no gene assigned.
- Precorrin 2 + NAD -> Sirohydrochlorin + NADH + 2 H+ in the cytosol. S-Adenosyl-L-methionine:uroporphyrin-III C-methyltransferase (EC 1.3.1.76), no gene assigned.
- Sirohydrochlorin + Fe2+ -> 2 H+ + Siroheme in the cytosol. S-Adenosyl-L-methionine:uroporphyrin-III C-methyltransferase (EC 4.99.1.4), no gene assigned.
- L-Threonine phosphate + H+ -> CO2 + (R)-1-Aminopropan-2-yl phosphate in the cytosol. L-threonine-O-3-phosphate carboxy-lyase (EC 4.1.1.81), encoded by WP_071153027.1.
- Cobinamide + ATP + H+ -> Triphosphate + Adenosyl cobinamide in the cytosol. ATP:cobinamide Cobeta-adenosyltransferase (EC 2.5.1.17), encoded by WP_071153032.1 or WP_071154694.1 or WP_071153291.1.
- ATP + Cbl -> Calomide + Triphosphate in the cytosol. ATP:cob(I)alamin Co-beta-adenosyltransferase (EC 2.5.1.17), encoded by WP_071153032.1 or WP_071154694.1 or WP_071153291.1.
- Nicotinate ribonucleotide + Dimethylbenzimidazole -> H+ + Niacin + alpha-Ribazole 5'-phosphate in the cytosol. Nicotinate-nucleotide:dimethylbenzimidazole phospho-D-ribosyltransferase (EC 2.4.2.21), no gene assigned.
- alpha-Ribazole 5'-phosphate + H2O -> Phosphate + alpha-Ribazole in the cytosol. alpha-ribazole 5-phosphate phosphatase (EC 3.1.3.73), no gene assigned.
- 7(1)-Hydroxychlorophyll a + NADP -> Chlorophyll b + NADPH + H+ in the cytosol. 7(1)-hydroxychlorophyll-a:NADP+ oxidoreductase (EC 1.1.1.294), no gene assigned.